bin_002 (David-Lee86/min-com-choc): L-serine biosynthesis I
Organism: an organism or community that the file does not name
3 reactions and 2 genes.

reaction | equation | compartment | EC | gene rule | PMID
RXN0-5114: L-O-Phosphoserine phosphohydrolase | O-phospho-L-serine + H2O → L-serine + phosphate | cytosol | - | - | -
PSERTRANSAM-RXN: 3-Phosphoserine:2-oxoglutarate aminotransferase | O-phospho-L-serine + 2-oxoglutarate ⇌ L-glutamate + 3-phosphooxypyruvate | cytosol | - | bin_002_contig13_288993_290066_+ | -
PGLYCDEHYDROG-RXN: 3-Phospho-D-glycerate:NAD+ 2-oxidoreductase | 3-phospho-D-glycerate + NAD+ ⇌ H+ + 3-phosphooxypyruvate + NADH | cytosol | - | bin_002_contig13_290082_291260_+ | -